AGORA2 Streptococcus agalactiae GB00247: O-glycan degradation
Organism: Streptococcus agalactiae GB00247
4 reactions and 1 gene.

- CMP-N-acetyl-beta-neuraminate(2-) + ganglioside GM1 ⇌ CMP + GD1b + proton in the cytosol. GD1b synthase, encoded by SAG0321_RS119470.
- N-Acetyl-D-galactosaminyl-1,4-beta-N-acetylneuraminyl-2,3-alpha-D- galactosyl-1,4-beta-D-glucosylceramide + CMP-N-acetyl-beta-neuraminate(2-) ⇌ CMP + GD2 + proton in the cytosol. GD2 synthase, encoded by SAG0321_RS119470.
- CMP-N-acetyl-beta-neuraminate(2-) + GT1a ⇌ CMP + GQ1 + proton in the cytosol. GQ1 synthase, encoded by SAG0321_RS119470.
- CMP-N-acetyl-beta-neuraminate(2-) + N-acetylneuraminosyl-D-galactosyl-N-acetyl-D-galactosaminyl-(N-acetylneuraminosyl)-D-galactosyl-D-glucosylceramide dianion ⇌ CMP + GT1b + proton in the cytosol. GT1b synthase, encoded by SAG0321_RS119470.